Pyrimidine synthesis in Lactobacillus paracasei T71499
Subsystem of AGORA2 Lactobacillus paracasei T71499, a genome-scale metabolic model of Lactobacillus paracasei T71499, version 2.01. It holds 24 reactions and 21 genes.
Reactions are grouped by the subsystem they have in other AGORA2 strains.

1. Carbamoyl-Phosphate Synthase (Glutamine-Hydrolysing), EC 6.3.5.5
   2 ATP + L-glutamine + H2O + Bicarbonate => 2 ADP + Carbamoyl phosphate + L-glutamate + 2 H+ + phosphate  (cytoplasm)
   Genes: 1051658.3.1537_1.peg or 1051658.3.1538_4.peg
   Rhea 18636; KEGG R00575; MetaNetX MNXR96485

2. aspartate carbamoyltransferase, EC 2.1.3.2
   L-aspartate + Carbamoyl phosphate => N-Carbamoyl-L-aspartate + H+ + phosphate  (cytoplasm)
   Genes: WP_032785420.1 or LCAT71499_RS0114210
   Rhea 20016; KEGG R01397; MetaNetX MNXR96080

3. Dihydroorotase, EC 3.5.2.3
   (S)-dihydroorotate + H2O <=> N-Carbamoyl-L-aspartate + H+  (cytoplasm)
   Genes: 1051658.3.1539_6.peg
   Rhea 24299; KEGG R01993; MetaNetX MNXR97428

4. CTP Synthase (Glutamine), EC 6.3.4.2
   ATP + L-glutamine + H2O + UTP => ADP + CTP + L-glutamate + 2 H+ + phosphate  (cytoplasm)
   Genes: 1051658.3.2601_19.peg
   Rhea 26429; KEGG R00573; MetaNetX MNXR96945

5. dihydoorotic acid dehydrogenase (quinone8), EC 1.3.5.2
   (S)-dihydroorotate + Ubiquinone-8 => Orotate + Ubiquinol-8  (cytoplasm)
   Genes: (unknown gene and LCAT71499_RS06735) or WP_003564143.1 or LCAT71499_RS05375
   MetaNetX MNXR68704

6. Orotidine-5-phosphate pyrophosphate phosphoribosyltransferase, EC 2.4.2.10
   Orotate + 5-Phospho-alpha-D-ribose 1-diphosphate => Orotidine 5-phosphate + Diphosphate  (cytoplasm)
   Genes: 1051658.3.1534_13.peg
   MetaNetX MNXR69599

7. Orotidine-5-Phosphate Decarboxylase, EC 4.1.1.23
   H+ + Orotidine 5-phosphate => CO2 + UMP  (cytoplasm)
   Genes: 1051658.3.1535_14.peg
   Rhea 11599; KEGG R00965; MetaNetX MNXR102190

8. dihydroorotic acid (menaquinone-8), EC 1.3.5.2
   (S)-dihydroorotate + Menaquinone 8 => Menaquinol 8 + Orotate  (cytoplasm)
   Genes: (unknown gene and LCAT71499_RS06735) or LCAT71499_RS05375 or WP_003564143.1
   MetaNetX MNXR26702

9. Fumarate dependent DHORD, EC 1.3.98.1
   (S)-dihydroorotate + Fumarate => Orotate + Succinate  (cytoplasm)
   Genes: 1051658.3.1536_9.peg

10. Uridine Kinase (ATP:Uridine), EC 2.7.1.213, 2.7.1.48
   ATP + Uridine => ADP + H+ + UMP  (cytoplasm)
   Genes: LCAT71499_RS05685 or WP_003575382.1
   KEGG R00964; MetaNetX MNXR105162

11. cytidine kinase (dCTP:Cytidine), EC 2.7.1.48
   Cytidine + dCTP => CMP + dCDP + H+  (cytoplasm)
   Genes: LCAT71499_RS05685
   MetaNetX MNXR73903

12. cytidine kinase (dUTP:Cytidine), EC 2.7.1.48
   Cytidine + dUTP => CMP + dUDP + H+  (cytoplasm)
   Genes: LCAT71499_RS05685
   MetaNetX MNXR73904

13. cytidine kinase (dATP:Cytidine), EC 2.7.1.48
   Cytidine + dATP => CMP + dADP + H+  (cytoplasm)
   Genes: LCAT71499_RS05685
   MetaNetX MNXR59265

14. cytidine kinase (dGTP:Cytidine), EC 2.7.1.48
   Cytidine + dGTP => CMP + dGDP + H+  (cytoplasm)
   Genes: LCAT71499_RS05685
   MetaNetX MNXR73843

15. cytidine kinase (dTTP:Cytidine), EC 2.7.1.48
   Cytidine + dTTP => CMP + dTDP + H+  (cytoplasm)
   Genes: LCAT71499_RS05685
   MetaNetX MNXR73844

16. uridine kinase (GTP:Uridine), EC 2.7.1.48
   GTP + Uridine => GDP + H+ + UMP  (cytoplasm)
   Genes: LCAT71499_RS05685 or WP_003575382.1
   KEGG R00968; MetaNetX MNXR105163

17. uridine kinase (ITP:Uridine), EC 2.7.1.48
   ITP(3-) + Uridine => H+ + IDP(3-) + UMP  (cytoplasm)
   Genes: LCAT71499_RS05685 or WP_003575382.1
   KEGG R00970; MetaNetX MNXR105164

18. uridine kinase (UTP:Uridine), EC 2.7.1.48
   Uridine + UTP => H+ + UDP + UMP  (cytoplasm)
   Genes: LCAT71499_RS05685
   MetaNetX MNXR73712

19. uridine kinase (dCTP:Uridine), EC 2.7.1.48
   dCTP + Uridine => dCDP + H+ + UMP  (cytoplasm)
   Genes: LCAT71499_RS05685
   MetaNetX MNXR73895

20. uridine kinase (dUTP:Uridine), EC 2.7.1.48
   dUTP + Uridine => dUDP + H+ + UMP  (cytoplasm)
   Genes: LCAT71499_RS05685
   MetaNetX MNXR73896

21. uridine kinase (dATP:Uridine), EC 2.7.1.48
   dATP + Uridine => dADP + H+ + UMP  (cytoplasm)
   Genes: LCAT71499_RS05685
   MetaNetX MNXR59266

22. uridine kinase (dGTP:Uridine), EC 2.7.1.48
   dGTP + Uridine => dGDP + H+ + UMP  (cytoplasm)
   Genes: LCAT71499_RS05685
   MetaNetX MNXR73814

23. uridine kinase (dTTP:Uridine), EC 2.7.1.48
   dTTP + Uridine => dTDP + H+ + UMP  (cytoplasm)
   Genes: LCAT71499_RS05685
   MetaNetX MNXR73845

24. yUMP synthetase, EC 4.2.1.70
   alpha-D-Ribose 5-phosphate + uracil <=> H2O + Pseudouridine 5-phosphate  (cytoplasm)
   Genes: (LCAT71499_RS06195 and LCAT71499_RS02270) or (unknown gene and (LCAT71499_RS09535 or WP_003587481.1) and WP_003570271.1 and unknown gene and (WP_003569476.1 or LCAT71499_RS06710) and unknown gene)
   MetaNetX MNXR70083